Starch and sucrose metabolism in Pseudoflavonifractor capillosus (metagenomic species pangenome msp_1584)
Subsystem of Gut microbiome atlas model msp_1584, a genome-scale metabolic model of Pseudoflavonifractor capillosus (metagenomic species pangenome msp_1584). It holds 16 reactions.
The model file names no subsystems; reactions are grouped by the subsystem or pathway that their identifiers have in BiGG, VMH, KEGG or MetaCyc, so a group may be only a fragment of its pathway.

1. alpha,alpha-Trehalose glucohydrolase (rxn00007), EC 3.2.1.28
   H2O + TRHL → 2 D-Glucose  (cytosol)

2. Amylomaltase (maltotriose) (rxn08126), EC 2.4.1.25
   Maltose + Amylotriose ⇌ D-Glucose + Maltotetraose  (cytosol)

3. Amylomaltase (maltotetraose) (rxn08127), EC 2.4.1.25
   Maltose + Maltotetraose ⇌ D-Glucose + Maltopentaose  (cytosol)

4. Amylomaltase (maltopentaose) (rxn08128), EC 2.4.1.25
   Maltose + Maltopentaose ⇌ D-Glucose + Maltohexaose  (cytosol)

5. beta-D-Glucoside glucohydrolase (rxn00020), EC 3.2.1.21
   H2O + CELB → 2 beta-D-Glucose  (cytosol)

6. 1,4-beta-D-Glucan glucohydrolase (rxn00222), EC 3.2.1.74, 3.2.1.21
   H2O + CELB → 2 D-Glucose  (cytosol)

7. alpha,alpha-Trehalose-6-phosphate phosphoglucohydrolase (rxn00606), EC 3.2.1.122, 3.2.1.93
   H2O + Trehalose 6-phosphate → D-Glucose + D-glucose-6-phosphate  (cytosol)

8. UDP-D-glucuronate carboxy-lyase (rxn01007), EC 4.1.1.35
   H+ + UDPglucuronate ⇌ CO2 + UDP-xylose  (cytosol)

9. UDPglucuronate 4-epimerase (rxn01008), EC 5.1.3.6
   UDPglucuronate ⇌ UDPgalacturonate  (cytosol)

10. Protein-N(pai)-phosphohistidine:sugar N(pai)-phosphotransferase (rxn05899), EC 2.7.1.69
   H+ + Sucrose + Protein N-pros-phosphohistidine → 6-Phosphosucrose + Protein histidine  (cytosol)

11. 1,4-alpha-D-Glucan:orthophosphate alpha-D-glucosyltransferase (rxn06096), EC 2.4.1.1
   Phosphate + H+ + Starch ⇌ Glucose-1-phosphate + Amylose  (cytosol)

12. ATP:alpha-D-glucose-1-phosphate adenyltransferase (rxn00695), EC 2.7.7.27
   ATP + Glucose-1-phosphate ⇌ PPi + ADPglucose  (cytosol)

13. Cyclomaltodextrin dextrin-hydrolase (decyclizing) (rxn06316), EC 3.2.1.54
   H2O + Cyclomaltodextrin → Maltodextrin  (cytosol)

14. D-Glucoside glucohydrolase (rxn06403), EC 3.2.1.21
   H2O + D-Glucoside → D-Glucose + ROH  (cytosol)

15. 1,4-alpha-D-Glucan maltohydrolase (rxn06097), EC 3.2.1.2
   Starch → 4 D-Glucose + Maltose  (cytosol)

16. alpha-D-Glucoside glucohydrolase (rxn00022), EC 3.2.1.20
   H2O + Maltose → 2 D-Glucose  (cytosol)